Cardiolipin Biosynthesis CL(a-13:0/i-12:0/i-13:0/i-22:0)[rac] (SMP0375623)

Organism: Homo sapiens
Category: Metabolite Pathway / Metabolic

Description:
Cardiolipin (CL) is an important component of the inner mitochondrial membrane where it constitutes about 20% of the total lipid composition. It is essential for the optimal function of numerous enzymes that are involved in mitochondrial energy metabolism (Wikipedia). Cardiolipin biosynthesis occurs mainly in the mitochondria, but there also exists an alternative synthesis route for CDP-diacylglycerol that takes place in the endoplasmic reticulum. This second route may supplement this pathway. All membrane-localized enzymes are coloured dark green in the image. First, dihydroxyacetone phosphate (or glycerone phosphate) from glycolysis is used by the cytosolic enzyme glycerol-3-phosphate dehydrogenase [NAD(+)] to synthesize sn-glycerol 3-phosphate. Second, the mitochondrial outer membrane enzyme glycerol-3-phosphate acyltransferase esterifies an acyl-group to the sn-1 position of sn-glycerol 3-phosphate to form 1-acyl-sn-glycerol 3-phosphate (lysophosphatidic acid or LPA). Third, the enzyme 1-acyl-sn-glycerol-3-phosphate acyltransferase converts LPA into phosphatidic acid (PA or 1,2-diacyl-sn-glycerol 3-phosphate) by esterifying an acyl-group to the sn-2 position of the glycerol backbone. PA is then transferred to the inner mitochondrial membrane to continue cardiolipin synthesis. Fourth, magnesium-dependent phosphatidate cytidylyltransferase catalyzes the conversion of PA into CDP-diacylglycerol. Fifth, CDP-diacylglycerol--glycerol-3-phosphate 3-phosphatidyltransferase synthesizes phosphatidylglycerophosphate (PGP). Sixth, phosphatidylglycerophosphatase and protein-tyrosine phosphatase dephosphorylates PGP to form phosphatidylglycerol (PG). Last, cardiolipin synthase catalyzes the synthesis of cardiolipin by transferring a phosphatidyl group from a second CDP-diacylglycerol to PG. It requires a divalent metal cation cofactor.

Reactions among these elements:
1. Dihydroxyacetone phosphate + NADH => Glycerol 3-phosphate + NAD; catalyst: Glycerol-3-phosphate dehydrogenase [NAD(+)], cytoplasmic (GPD1)
2. Anteisotridecanoyl-CoA + Glycerol 3-phosphate => Coenzyme A + LysoPA(a-13:0/0:0); catalyst: Glycerol-3-phosphate acyltransferase (GPAM)
3. LysoPA(a-13:0/0:0) + Isododecanoyl-CoA => PA(a-13:0/i-12:0) + Coenzyme A; catalyst: 1-Acyl-sn-glycerol-3-phosphate acyltransferase epsilon (AGPAT5)
4. Cytidine triphosphate + PA(a-13:0/i-12:0) => Pyrophosphate + CDP-DG(a-13:0/i-12:0); catalyst: Phosphatidate cytidylyltransferase 2 (CDS2)
5. CDP-DG(a-13:0/i-12:0) + Glycerol 3-phosphate => PGP(a-13:0/i-12:0) + Cytidine monophosphate; catalyst: CDP-diacylglycerol--glycerol-3-phosphate 3-phosphatidyltransferase, mitochondrial (PGS1)

Proteins:
Glycerol-3-phosphate dehydrogenase [NAD(+)], cytoplasmic (GPD1, P21695); 1-Acyl-sn-glycerol-3-phosphate acyltransferase epsilon (AGPAT5, Q9NUQ2); Phosphatidate cytidylyltransferase 2 (CDS2, O95674); CDP-diacylglycerol--glycerol-3-phosphate 3-phosphatidyltransferase, mitochondrial (PGS1, Q32NB8); Phosphatidylglycerophosphatase and protein-tyrosine phosphatase 1 (PTPMT1, Q8WUK0); Cardiolipin synthase (CRLS1, Q9UJA2); Glycerol-3-phosphate acyltransferase

Genes in the diagram:
GPAM

Metabolites:
Anteisotridecanoyl-CoA; CDP-DG(a-13:0/i-12:0); CDP-DG(i-13:0/i-22:0); Coenzyme A; Cytidine monophosphate; Cytidine triphosphate; Dihydroxyacetone phosphate; Glycerol 3-phosphate; Hydrogen Ion; Isododecanoyl-CoA; LysoPA(a-13:0/0:0); NAD; NADH; PA(a-13:0/i-12:0); PG(16:0/16:0); PGP(a-13:0/i-12:0); Phosphate; Pyrophosphate; Water

References:
PMID 16678169, PMID 21173190, PMID 22409430, PMID 18238778, PMID 16460752, PMID 24549054, PMID 7772607, PMID 14702039, PMID 17974005